Pathway: Riboflavin metabolism - Wolbachia endosymbiont strain TRS of Brugia malayi
KEGG pathway wbm00740
Organism: Wolbachia endosymbiont strain TRS of Brugia malayi (Prokaryotes > Bacteria > Alphaproteobacteria > Wolbachia)
Derived from the reference map by orthology, which does not show that the pathway is active here.
Class: Metabolism > Metabolism of cofactors and vitamins

Riboflavin biosynthesis, plants and bacteria, GTP => riboflavin/FMN/FAD (module M00125, partly present):
1) GTP => 2,5-Diamino-6-(5-phospho-D-ribosylamino)pyrimidin-4(3H)-one. GTP + 4 H2O <=> Formate + 2,5-Diamino-6-(5-phospho-D-ribosylamino)pyrimidin-4(3H)-one + 2 Orthophosphate (R00425, EC 3.5.4.25). Catalysed by GTP cyclohydrolase II: Wbm0278.
2) 2,5-Diamino-6-(5-phospho-D-ribosylamino)pyrimidin-4(3H)-one => 5-Amino-6-(5'-phosphoribosylamino)uracil. 2,5-Diamino-6-(5-phospho-D-ribosylamino)pyrimidin-4(3H)-one + H2O <=> 5-Amino-6-(5'-phosphoribosylamino)uracil + Ammonia (R03459, EC 3.5.4.26). Catalysed by diaminohydroxyphosphoribosylaminopyrimidine deaminase / 5-amino-6-(5-phosphoribosylamino)uracil reductase: Wbm0026.
3) 5-Amino-6-(5'-phosphoribosylamino)uracil => 5-Amino-6-(5'-phospho-D-ribitylamino)uracil. 5-Amino-6-(5'-phospho-D-ribitylamino)uracil + NADP+ <=> 5-Amino-6-(5'-phosphoribosylamino)uracil + NADPH + H+ (R03458, EC 1.1.1.193). Catalysed by diaminohydroxyphosphoribosylaminopyrimidine deaminase / 5-amino-6-(5-phosphoribosylamino)uracil reductase: Wbm0026.
4) 5-Amino-6-(5'-phospho-D-ribitylamino)uracil => 5-Amino-6-(1-D-ribitylamino)uracil. Reaction R07280. No gene is listed for this step.
5) New starting compound: D-Ribulose 5-phosphate => L-3,4-Dihydroxybutan-2-one 4-phosphate. D-Ribulose 5-phosphate <=> L-3,4-Dihydroxybutan-2-one 4-phosphate + Formate (R07281, EC 4.1.99.12). Catalysed by 3,4-dihydroxy 2-butanone 4-phosphate synthase: Wbm0312.
6) 5-Amino-6-(1-D-ribitylamino)uracil + L-3,4-Dihydroxybutan-2-one 4-phosphate => 6,7-Dimethyl-8-(D-ribityl)lumazine. 5-Amino-6-(1-D-ribitylamino)uracil + L-3,4-Dihydroxybutan-2-one 4-phosphate <=> 6,7-Dimethyl-8-(D-ribityl)lumazine + 2 H2O + Orthophosphate (R04457, EC 2.5.1.78). Catalysed by 6,7-dimethyl-8-ribityllumazine synthase: Wbm0189.
7) 6,7-Dimethyl-8-(D-ribityl)lumazine => Riboflavin. 2 6,7-Dimethyl-8-(D-ribityl)lumazine <=> Riboflavin + 5-Amino-6-(1-D-ribitylamino)uracil (R00066, EC 2.5.1.9). Catalysed by riboflavin synthase: Wbm0083.
8) Riboflavin => FMN. ATP + Riboflavin <=> ADP + FMN (R00549, EC 2.7.1.26). Catalysed by riboflavin kinase / FMN adenylyltransferase: Wbm0416.
9) FMN => FAD. ATP + FMN <=> Diphosphate + FAD (R00161, EC 2.7.7.2). Catalysed by riboflavin kinase / FMN adenylyltransferase: Wbm0416.

Further reactions:
  Dimethylallyl phosphate + Reduced FMN => Prenylated FMNH2. Dimethylallyl phosphate + Reduced FMN <=> Prenylated FMNH2 + Orthophosphate (R11225, EC 2.5.1.129). Catalysed by flavin prenyltransferase: Wbm0072.
